One subsystem of GPB:bin_000082 (msysbio/microbetag), a genome-scale metabolic model of an organism or community that the file does not name: 81 reactions and 34 genes.
The model file names no subsystems; reactions are grouped by the subsystem or pathway that their identifiers have in BiGG, VMH, KEGG or MetaCyc, so a group may be only a fragment of its pathway.

reaction | equation | compartment | EC | gene rule | PMID
Adenylate kinase | AMP + ATP <=> 2 ADP | cytosol | 2.7.4.3 | GPB_bin_000082_GPB_bin_000082_contig_000001_1009 | -
Adentylate kinase (GTP) | AMP + GTP <=> ADP + GDP | cytosol | 2.7.4.10, 2.7.4.4 | GPB_bin_000082_GPB_bin_000082_contig_000001_1009 | -
ADPribose diphosphatase | ADPribose + H2O => AMP + 2 H+ + Alpha-D-Ribose 5-phosphate | cytosol | 3.6.1.13 | GPB_bin_000082_GPB_bin_000082_contig_000001_2128 | -
ATP amine hydrolysis (spontaneous) | ATP + H2O + H+ => ITP + Ammonium | cytosol | 3.5.4.17, 3.5.4.18 | none (spontaneous) | -
Adentylate kinase (ITP) | AMP + ITP <=> ADP + IDP | cytosol | - | GPB_bin_000082_GPB_bin_000082_contig_000001_1009 | -
Nucleoside triphosphate pyrophosphorylase (itp) | H2O + ITP => H+ + IMP + Diphosphate | cytosol | 3.6.1.-, 3.6.1.8, 3.6.1.9 | GPB_bin_000082_GPB_bin_000082_contig_000001_285 or GPB_bin_000082_GPB_bin_000082_contig_000001_438 | -
Cytosine deaminase | Cytosine + H2O + H+ => Ammonium + Uracil | cytosol | 3.5.4.1 | GPB_bin_000082_GPB_bin_000082_contig_000001_742 | -
Deoxyuridine phosphorylase | Deoxyuridine + Phosphate <=> 2-Deoxy-D-ribose 1-phosphate + Uracil | cytosol | 2.4.2.1, 2.4.2.2, 2.4.2.3, 2.4.2.4 | GPB_bin_000082_GPB_bin_000082_contig_000001_736 | -
Purine-nucleoside phosphorylase (Deoxyadenosine) | Deoxyadenosine + Phosphate <=> 2-Deoxy-D-ribose 1-phosphate + Adenine | cytosol | 2.4.2.1 | GPB_bin_000082_GPB_bin_000082_contig_000001_736 | -
Purine-nucleoside phosphorylase (Deoxyguanosine) | Deoxyguanosine + Phosphate <=> 2-Deoxy-D-ribose 1-phosphate + Guanine | cytosol | 2.4.2.1, 2.4.2.4 | GPB_bin_000082_GPB_bin_000082_contig_000001_736 | -
Purine-nucleoside phosphorylase (Deoxyinosine) | Deoxyinosine + Phosphate <=> 2-Deoxy-D-ribose 1-phosphate + Hypoxanthine | cytosol | 2.4.2.1, 2.4.2.4 | GPB_bin_000082_GPB_bin_000082_contig_000001_736 | -
Hypoxanthine phosphoribosyltransferase (Hypoxanthine) | Hypoxanthine + 5-Phospho-alpha-D-ribose 1-diphosphate => IMP + Diphosphate | cytosol | 2.4.2.8 | GPB_bin_000082_GPB_bin_000082_contig_000001_596 | -
Purine-nucleoside phosphorylase (Inosine) | Inosine + Phosphate <=> Hypoxanthine + Alpha-D-Ribose 1-phosphate | cytosol | 2.4.2.1, 2.4.2.15 | GPB_bin_000082_GPB_bin_000082_contig_000001_736 | -
Purine-nucleoside phosphorylase (Adenosine) | Adenosine + Phosphate <=> Adenine + Alpha-D-Ribose 1-phosphate | cytosol | 2.4.2.1 | GPB_bin_000082_GPB_bin_000082_contig_000001_736 | -
Adenine deaminase | Adenine + H2O + H+ => Hypoxanthine + Ammonium | cytosol | 3.5.4.2 | GPB_bin_000082_GPB_bin_000082_contig_000001_1738 | -
Purine-nucleoside phosphorylase (Guanosine) | Guanosine + Phosphate <=> Guanine + Alpha-D-Ribose 1-phosphate | cytosol | 2.4.2.1, 2.4.2.15 | GPB_bin_000082_GPB_bin_000082_contig_000001_736 | -
Guanine phosphoribosyltransferase | Guanine + 5-Phospho-alpha-D-ribose 1-diphosphate => GMP + Diphosphate | cytosol | 2.4.2.22, 2.4.2.7, 2.4.2.8 | GPB_bin_000082_GPB_bin_000082_contig_000001_596 | -
Guanylate kinase (GMP:ATP) | ATP + GMP <=> ADP + GDP | cytosol | 2.7.4.8 | GPB_bin_000082_GPB_bin_000082_contig_000001_329 | -
5'-nucleotidase (GMP) | GMP + H2O => Guanosine + Phosphate | cytosol | 3.1.3.5 | GPB_bin_000082_GPB_bin_000082_contig_000001_1923 | -
Purine-nucleoside phosphorylase (Xanthosine) | Phosphate + Xanthosine <=> Alpha-D-Ribose 1-phosphate + Xanthine | cytosol | 2.4.2.-, 2.4.2.1 | GPB_bin_000082_GPB_bin_000082_contig_000001_736 | -
Pyrimidine-nucleoside phosphorylase (uracil) | Phosphate + Uridine <=> Alpha-D-Ribose 1-phosphate + Uracil | cytosol | 2.4.2.2, 2.4.2.3 | GPB_bin_000082_GPB_bin_000082_contig_000001_2363 | -
Uracil phosphoribosyltransferase | 5-Phospho-alpha-D-ribose 1-diphosphate + Uracil => Diphosphate + UMP | cytosol | 2.4.2.9 | GPB_bin_000082_GPB_bin_000082_contig_000001_2304 or GPB_bin_000082_GPB_bin_000082_contig_000001_2392 | -
5'-nucleotidase (UMP) | H2O + UMP => Phosphate + Uridine | cytosol | 3.1.3.5 | GPB_bin_000082_GPB_bin_000082_contig_000001_2546 | -
Uridine kinase  ATPUridine | ATP + Uridine => ADP + H+ + UMP | cytosol | 2.7.1.213, 2.7.1.48 | GPB_bin_000082_GPB_bin_000082_contig_000001_288 | -
UMP kinase | ATP + UMP <=> ADP + UDP | cytosol | 2.7.4.14, 2.7.4.22, 2.7.4.4 | GPB_bin_000082_GPB_bin_000082_contig_000001_258 or GPB_bin_000082_GPB_bin_000082_contig_000001_387 | -
Uridine kinase (GTP:Uridine) | GTP + Uridine => GDP + H+ + UMP | cytosol | 2.7.1.48 | GPB_bin_000082_GPB_bin_000082_contig_000001_288 | -
Cytidine deaminase | Cytidine + H2O + H+ => Ammonium + Uridine | cytosol | 3.5.4.5 | GPB_bin_000082_GPB_bin_000082_contig_000001_735 | -
ATP:cytidine 5'-phosphotransferase | ATP + Cytidine => ADP + CMP + H+ | cytosol | 2.7.1.213, 2.7.1.48 | GPB_bin_000082_GPB_bin_000082_contig_000001_288 | -
Cytidine kinase (GTP) | Cytidine + GTP => CMP + GDP + H+ | cytosol | 2.7.1.213, 2.7.1.48 | GPB_bin_000082_GPB_bin_000082_contig_000001_288 | -
Cytidylate kinase (CMP) | ATP + CMP <=> ADP + CDP | cytosol | 2.7.4.14, 2.7.4.25 | GPB_bin_000082_GPB_bin_000082_contig_000001_258 | -
Nucleoside-diphosphate kinase (ATP:CDP) | ATP + CDP <=> ADP + CTP | cytosol | 2.7.4.6 | GPB_bin_000082_GPB_bin_000082_contig_000001_1009 | -
Nucleoside-triphosphatase (CTP) | CTP + H2O => CDP + H+ + Phosphate | cytosol | 3.6.1.15, 3.6.1.5 | GPB_bin_000082_GPB_bin_000082_contig_000001_438 | -
Pyruvate kinase(4) | CDP + H+ + Phosphoenolpyruvate => CTP + Pyruvate | cytosol | 2.7.1.40 | GPB_bin_000082_GPB_bin_000082_contig_000001_1189 | -
Nucleoside triphosphate pyrophosphorylase (ctp) | CTP + H2O => CMP + H+ + Diphosphate | cytosol | 3.6.1.65, 3.6.1.8, 3.6.1.9 | GPB_bin_000082_GPB_bin_000082_contig_000001_285 | -
Ribonucleoside-diphosphate reductase (CDP) | CDP + Reduced thioredoxin => DCDP + H2O + Oxidized thioredoxin | cytosol | 1.17.4.1 | GPB_bin_000082_GPB_bin_000082_contig_000001_1276 or GPB_bin_000082_GPB_bin_000082_contig_000001_1753 or GPB_bin_000082_GPB_bin_000082_contig_000001_2462 | -
Cytidylate kinase (dCMP) | ATP + DCMP <=> ADP + DCDP | cytosol | 2.7.4.13, 2.7.4.14, 2.7.4.25 | GPB_bin_000082_GPB_bin_000082_contig_000001_258 | -
Nucleoside-diphosphate kinase (ATP:dCDP) | ATP + DCDP <=> ADP + DCTP | cytosol | 2.7.4.6 | GPB_bin_000082_GPB_bin_000082_contig_000001_1009 | -
DCTP deaminase | DCTP + H2O + H+ => DUTP + Ammonium | cytosol | 3.5.4.13 | GPB_bin_000082_GPB_bin_000082_contig_000001_2590 | -
DUTP diphosphatase | DUTP + H2O => DUMP + H+ + Diphosphate | cytosol | 3.6.1.-, 3.6.1.23, 3.6.1.9 | GPB_bin_000082_GPB_bin_000082_contig_000001_1557 | -
5'-nucleotidase (dUMP) | DUMP + H2O => Deoxyuridine + Phosphate | cytosol | 3.1.3.5, 3.1.3.89 | GPB_bin_000082_GPB_bin_000082_contig_000001_1254 or GPB_bin_000082_GPB_bin_000082_contig_000001_2546 | -
Deoxyuridine kinase (ATP:Deoxyuridine) | ATP + Deoxyuridine => ADP + DUMP + H+ | cytosol | 2.7.1.145, 2.7.1.21 | GPB_bin_000082_GPB_bin_000082_contig_000001_2457 | -
Uridylate kinase (dUMP) | ATP + DUMP <=> ADP + DUDP | cytosol | 2.7.4.13, 2.7.4.4, 2.7.4.9 | GPB_bin_000082_GPB_bin_000082_contig_000001_387 | -
Nucleoside-diphosphate kinase (ATP:dUDP) | ATP + DUDP <=> ADP + DUTP | cytosol | 2.7.4.6 | GPB_bin_000082_GPB_bin_000082_contig_000001_1009 | -
Nucleoside triphosphate pyrophosphorylase (dctp) | DCTP + H2O => DCMP + H+ + Diphosphate | cytosol | 3.6.1.12, 3.6.1.65, 3.6.1.9 | GPB_bin_000082_GPB_bin_000082_contig_000001_285 | -
5'-nucleotidase (dCMP) | DCMP + H2O => Deoxycytidine + Phosphate | cytosol | 3.1.3.5, 3.1.3.89 | GPB_bin_000082_GPB_bin_000082_contig_000001_1254 | -
Deoxycytidine deaminase | Deoxycytidine + H2O + H+ => Deoxyuridine + Ammonium | cytosol | 3.5.4.5 | GPB_bin_000082_GPB_bin_000082_contig_000001_2590 or GPB_bin_000082_GPB_bin_000082_contig_000001_735 | -
GTP amine hydrolysis (spontaneous) | GTP + H2O + H+ => Ammonium + XTP | cytosol | - | none (spontaneous) | -
Nucleoside triphosphate pyrophosphorylase (xtp) | H2O + XTP => H+ + Diphosphate + Xanthosine 5'-phosphate | cytosol | 3.6.1.-, 3.6.1.66 | GPB_bin_000082_GPB_bin_000082_contig_000001_438 | -
5'-nucleotidase (XMP) | H2O + Xanthosine 5'-phosphate => Phosphate + Xanthosine | cytosol | 3.1.3.5 | GPB_bin_000082_GPB_bin_000082_contig_000001_1923 | -
Nucleoside-diphosphate kinase (ATP:GDP) | ATP + GDP <=> ADP + GTP | cytosol | 2.7.4.6 | GPB_bin_000082_GPB_bin_000082_contig_000001_1009 | -
Nucleoside-diphosphate kinase (ATP:UDP) | ATP + UDP <=> ADP + UTP | cytosol | 2.7.4.6 | GPB_bin_000082_GPB_bin_000082_contig_000001_1009 | -
Nucleoside triphosphate pyrophosphorylase (utp) | H2O + UTP => H+ + Diphosphate + UMP | cytosol | 3.6.1.8, 3.6.1.9 | GPB_bin_000082_GPB_bin_000082_contig_000001_2593 or GPB_bin_000082_GPB_bin_000082_contig_000001_285 | -
Nicotinate-nucleotide adenylyltransferase | ATP + H+ + Nicotinate D-ribonucleotide <=> Deamino-NAD+ + Diphosphate | cytosol | 2.7.7.1, 2.7.7.18 | GPB_bin_000082_GPB_bin_000082_contig_000001_436 | -
5'-nucleotidase (AMP) | AMP + H2O => Adenosine + Phosphate | cytosol | 3.1.3.5 | GPB_bin_000082_GPB_bin_000082_contig_000001_1923 | -
Adenosine deaminase | Adenosine + H2O + H+ => Inosine + Ammonium | cytosol | 3.5.4.4 | GPB_bin_000082_GPB_bin_000082_contig_000001_742 | -
Adenosine kinase | Adenosine + ATP => ADP + AMP + H+ | cytosol | 2.7.1.20, 2.7.1.74 | GPB_bin_000082_GPB_bin_000082_contig_000001_1009 | -
Nucleoside-triphosphatase (GTP) | GTP + H2O => GDP + H+ + Phosphate | cytosol | 3.6.1.15, 3.6.1.5, 3.6.5.1, 3.6.5.2, 3.6.5.3, 3.6.5.4, 3.6.5.5, 3.6.5.6 | GPB_bin_000082_GPB_bin_000082_contig_000001_1170 or GPB_bin_000082_GPB_bin_000082_contig_000001_1572 or (GPB_bin_000082_GPB_bin_000082_contig_000001_1169 and GPB_bin_000082_GPB_bin_000082_contig_000001_1170 and GPB_bin_000082_GPB_bin_000082_contig_000001_755) | -
Nucleoside triphosphate pyrophosphorylase (gtp) | GTP + H2O => GMP + H+ + Diphosphate | cytosol | 3.6.1.-, 3.6.1.8, 3.6.1.9 | GPB_bin_000082_GPB_bin_000082_contig_000001_285 | -
Nucleoside triphosphate pyrophosphorylase (atp) | ATP + H2O => AMP + H+ + Diphosphate | cytosol | 3.6.1.8, 3.6.1.9 | GPB_bin_000082_GPB_bin_000082_contig_000001_285 | -
Pyruvate kinase(2) | H+ + Phosphoenolpyruvate + UDP => Pyruvate + UTP | cytosol | 2.7.1.40 | GPB_bin_000082_GPB_bin_000082_contig_000001_1189 | -
Pyruvate kinase(3) | GDP + H+ + Phosphoenolpyruvate => GTP + Pyruvate | cytosol | 2.7.1.40 | GPB_bin_000082_GPB_bin_000082_contig_000001_1189 | -
Ribonucleoside-diphosphate reductase (ADP) | ADP + Reduced thioredoxin => DADP + H2O + Oxidized thioredoxin | cytosol | 1.17.4.1 | GPB_bin_000082_GPB_bin_000082_contig_000001_1276 or GPB_bin_000082_GPB_bin_000082_contig_000001_1753 or GPB_bin_000082_GPB_bin_000082_contig_000001_2462 | -
Deoxyadenylate kinase | ATP + DAMP <=> ADP + DADP | cytosol | 2.7.4.11, 2.7.4.13, 2.7.4.3 | GPB_bin_000082_GPB_bin_000082_contig_000001_1009 | -
Nucleoside-diphosphate kinase (ATP:dADP) | ATP + DADP <=> ADP + DATP | cytosol | 2.7.4.6 | GPB_bin_000082_GPB_bin_000082_contig_000001_1009 | -
DATP amine hydrolysis (spontaneous) | DATP + H2O + H+ => DITP(4-) + Ammonium | cytosol | - | none (spontaneous) | -
Nucleoside triphosphate pyrophosphorylase (ditp) | DITP(4-) + H2O => DIMP C10H12N4O7P + H+ + Diphosphate | cytosol | 3.6.1.-, 3.6.1.66 | GPB_bin_000082_GPB_bin_000082_contig_000001_285 or GPB_bin_000082_GPB_bin_000082_contig_000001_438 | -
5'-nucleotidase (dIMP) | DIMP C10H12N4O7P + H2O => Deoxyinosine + Phosphate | cytosol | - | GPB_bin_000082_GPB_bin_000082_contig_000001_1254 | -
Nucleoside triphosphate pyrophosphorylase (datp) | DATP + H2O => DAMP + H+ + Diphosphate | cytosol | 3.6.1.19, 3.6.1.9 | GPB_bin_000082_GPB_bin_000082_contig_000001_285 | -
5'-nucleotidase (dAMP) | DAMP + H2O => Deoxyadenosine + Phosphate | cytosol | 3.1.3.5, 3.1.3.89 | GPB_bin_000082_GPB_bin_000082_contig_000001_1254 or GPB_bin_000082_GPB_bin_000082_contig_000001_1923 | -
Ribonucleoside-diphosphate reductase (GDP) | GDP + Reduced thioredoxin => DGDP + H2O + Oxidized thioredoxin | cytosol | 1.17.4.1 | GPB_bin_000082_GPB_bin_000082_contig_000001_1276 or GPB_bin_000082_GPB_bin_000082_contig_000001_1753 or GPB_bin_000082_GPB_bin_000082_contig_000001_2462 | -
Deoxyguanylate kinase (dGMP:ATP) | ATP + DGMP <=> ADP + DGDP | cytosol | 2.7.4.12, 2.7.4.13, 2.7.4.8 | GPB_bin_000082_GPB_bin_000082_contig_000001_329 | -
Nucleoside-diphosphate kinase (ATP:dGDP) | ATP + DGDP <=> ADP + DGTP | cytosol | 2.7.4.6 | GPB_bin_000082_GPB_bin_000082_contig_000001_1009 | -
Nucleoside triphosphate pyrophosphorylase (dgtp) | DGTP + H2O => DGMP + H+ + Diphosphate | cytosol | 3.6.1.-, 3.6.1.19, 3.6.1.9 | GPB_bin_000082_GPB_bin_000082_contig_000001_285 | -
5'-nucleotidase (dGMP) | DGMP + H2O => Deoxyguanosine + Phosphate | cytosol | 3.1.3.5, 3.1.3.89 | GPB_bin_000082_GPB_bin_000082_contig_000001_1254 or GPB_bin_000082_GPB_bin_000082_contig_000001_1923 | -
Nucleoside triphosphate tripolyhydrolase | DGTP + H2O => Deoxyguanosine + Inorganic triphosphate | cytosol | 3.1.5.1 | GPB_bin_000082_GPB_bin_000082_contig_000001_1178 | -
Ribonucleoside-diphosphate reductase (UDP) | Reduced thioredoxin + UDP => DUDP + H2O + Oxidized thioredoxin | cytosol | 1.17.4.1 | GPB_bin_000082_GPB_bin_000082_contig_000001_1276 or GPB_bin_000082_GPB_bin_000082_contig_000001_1753 or GPB_bin_000082_GPB_bin_000082_contig_000001_2462 | -
DTMP kinase | ATP + DTMP <=> ADP + DTDP | cytosol | 2.7.4.12, 2.7.4.13, 2.7.4.9 | GPB_bin_000082_GPB_bin_000082_contig_000001_816 | -
Nucleoside-diphosphate kinase (ATP:dTDP) | ATP + DTDP <=> ADP + DTTP | cytosol | 2.7.4.6 | GPB_bin_000082_GPB_bin_000082_contig_000001_1009 | -
Nucleoside triphosphate pyrophosphorylase (dttp) | DTTP + H2O => DTMP + H+ + Diphosphate | cytosol | 3.6.1.19, 3.6.1.9 | GPB_bin_000082_GPB_bin_000082_contig_000001_2593 or GPB_bin_000082_GPB_bin_000082_contig_000001_285 | -
5'-nucleotidase (dTMP) | DTMP + H2O => Phosphate + Thymidine | cytosol | 3.1.3.35, 3.1.3.5, 3.1.3.89 | GPB_bin_000082_GPB_bin_000082_contig_000001_1254 or GPB_bin_000082_GPB_bin_000082_contig_000001_2546 | -
Thymidine kinase (ATP:thymidine) | ATP + Thymidine => ADP + DTMP + H+ | cytosol | 2.7.1.145, 2.7.1.21 | GPB_bin_000082_GPB_bin_000082_contig_000001_2457 | -

Genes: GPB_bin_000082_GPB_bin_000082_contig_000001_742, GPB_bin_000082_GPB_bin_000082_contig_000001_1738, GPB_bin_000082_GPB_bin_000082_contig_000001_1009, GPB_bin_000082_GPB_bin_000082_contig_000001_2128, GPB_bin_000082_GPB_bin_000082_contig_000001_735, GPB_bin_000082_GPB_bin_000082_contig_000001_288, GPB_bin_000082_GPB_bin_000082_contig_000001_258, GPB_bin_000082_GPB_bin_000082_contig_000001_2590, GPB_bin_000082_GPB_bin_000082_contig_000001_329, GPB_bin_000082_GPB_bin_000082_contig_000001_816, GPB_bin_000082_GPB_bin_000082_contig_000001_2457, GPB_bin_000082_GPB_bin_000082_contig_000001_736, GPB_bin_000082_GPB_bin_000082_contig_000001_1557, GPB_bin_000082_GPB_bin_000082_contig_000001_596, GPB_bin_000082_GPB_bin_000082_contig_000001_436, GPB_bin_000082_GPB_bin_000082_contig_000001_1254, GPB_bin_000082_GPB_bin_000082_contig_000001_2546, GPB_bin_000082_GPB_bin_000082_contig_000001_1923, GPB_bin_000082_GPB_bin_000082_contig_000001_1170, GPB_bin_000082_GPB_bin_000082_contig_000001_1572, GPB_bin_000082_GPB_bin_000082_contig_000001_1169, GPB_bin_000082_GPB_bin_000082_contig_000001_755, GPB_bin_000082_GPB_bin_000082_contig_000001_438, GPB_bin_000082_GPB_bin_000082_contig_000001_285, GPB_bin_000082_GPB_bin_000082_contig_000001_2593, GPB_bin_000082_GPB_bin_000082_contig_000001_1178, GPB_bin_000082_GPB_bin_000082_contig_000001_1189, GPB_bin_000082_GPB_bin_000082_contig_000001_2363, GPB_bin_000082_GPB_bin_000082_contig_000001_1276, GPB_bin_000082_GPB_bin_000082_contig_000001_1753, GPB_bin_000082_GPB_bin_000082_contig_000001_2462, GPB_bin_000082_GPB_bin_000082_contig_000001_387, GPB_bin_000082_GPB_bin_000082_contig_000001_2304, GPB_bin_000082_GPB_bin_000082_contig_000001_2392

Subsystem: Nucleotide Salvage Pathway